formaldehyde assimilation II (assimilatory RuMP Cycle) in an organism or community that the file does not name
Subsystem of B_longum_NCC2705 (cumbof/muODE), a genome-scale metabolic model of an organism or community that the file does not name. It holds 34 reactions and 5 genes.

reaction | equation | compartment | EC | gene rule | PMID
D-Fructose 1-phosphate D-glyceraldehyde-3-phosphate-lyase | D-fructose-1-phosphate <=> Glycerone-phosphate + D-Glyceraldehyde | cytosol | 4.1.2.13 | NC_004307_2_1271 | -
D-fructose-1,6-bisphosphate D-glyceraldehyde-3-phosphate-lyase (glycerone-phosphate-forming) | D-fructose-1,6-bisphosphate <=> Glycerone-phosphate + Glyceraldehyde3-phosphate | cytosol | 4.1.2.13 | NC_004307_2_1271 | -
Sedoheptulose 1,7-bisphosphate D-glyceraldehyde-3-phosphate-lyase | Sedoheptulose 1,7-bisphosphate <=> D-Erythrose4-phosphate + Glycerone-phosphate | cytosol | 4.1.2.13 | NC_004307_2_1271 | -
beta-D-fructose-1,6-bisphosphate D-glyceraldehyde-3-phosphate-lyase (glycerone-phosphate-forming) | 1,6-di-O-phosphonato-beta-D-fructofuranose <=> Glycerone-phosphate + Glyceraldehyde3-phosphate | cytosol | 4.1.2.13 | NC_004307_2_1271 | -
D-Fructose 6-phosphate:D-glyceraldehyde-3-phosphate glycolaldehyde transferase | D-fructose-6-phosphate + Glyceraldehyde3-phosphate <=> D-Erythrose4-phosphate + D-Xylulose5-phosphate | cytosol | 2.2.1.1 | NC_004307_2_403 | -
D-Ribulose-5-phosphate 3-epimerase | D-Ribulose5-phosphate <=> D-Xylulose5-phosphate | cytosol | 5.1.3.1 | NC_004307_2_441 | -
Sedoheptulose-7-phosphate:D-glyceraldehyde-3-phosphate glycolaldehyde transferase | Glyceraldehyde3-phosphate + Sedoheptulose7-phosphate <=> ribose-5-phosphate + D-Xylulose5-phosphate | cytosol | 2.2.1.1 | NC_004307_2_403 | -
D-ribose-5-phosphate aldose-ketose-isomerase | ribose-5-phosphate <=> D-Ribulose5-phosphate | cytosol | 5.3.1.6 | NC_004307_2_1645 | -
D-ribose-5-phosphate aldose-ketose-isomerase | alpha-D-Ribose 5-phosphate <=> D-Ribulose5-phosphate | cytosol | 5.3.1.6 | NC_004307_2_1645 | -
sedoheptulose-7-phosphate:D-glyceraldehyde-3-phosphate glycolaldehydetransferase | ribose-5-phosphate + Aminofructose 6-phosphate <=> Sedoheptulose7-phosphate + Iminoerythrose 4-phosphate | cytosol | 2.2.1.1 | NC_004307_2_403 | -
sedoheptulose-7-phosphate:D-glyceraldehyde-3-phosphate glyceronetransferase | Glyceraldehyde3-phosphate + Sedoheptulose7-phosphate <=> D-fructose-6-phosphate + D-Erythrose4-phosphate | cytosol | 2.2.1.2 | NC_004307_2_402 | -
ATP:D-fructose-6-phosphate 1-phosphotransferase | ATP + D-fructose-6-phosphate => H+ + ADP + D-fructose-1,6-bisphosphate | cytosol | 2.7.1.11 | - | -
CTP:D-fructose-6-phosphate 1-phosphotransferase | CTP + D-fructose-6-phosphate => H+ + CDP + D-fructose-1,6-bisphosphate | cytosol | 2.7.1.11 | - | -
UTP:D-fructose-6-phosphate 1-phosphotransferase | UTP + D-fructose-6-phosphate => H+ + UDP + D-fructose-1,6-bisphosphate | cytosol | 2.7.1.11 | - | -
ITP:D-fructose-6-phosphate 1-phosphotransferase | ITP + D-fructose-6-phosphate => H+ + IDP + D-fructose-1,6-bisphosphate | cytosol | 2.7.1.11 | - | -
beta-D-Fructose 6-phosphate:D-glyceraldehyde-3-phosphate glycolaldehyde transferase | Glyceraldehyde3-phosphate + 6-O-phosphonato-beta-D-fructofuranose <=> D-Erythrose4-phosphate + D-Xylulose5-phosphate | cytosol | 2.2.1.1 | NC_004307_2_403 | -
D-xylulose-5-phosphate:thiamin diphosphate glycolaldehydetransferase | TPP + D-Xylulose5-phosphate <=> Glyceraldehyde3-phosphate + 2-(1,2-Dihydroxyethyl)-TPP | cytosol | 2.2.1.1 | NC_004307_2_403 | -
Sedoheptulose-7-phosphate:D-glyceraldehyde-3-phosphate glycolaldehyde transferase | Glyceraldehyde3-phosphate + Sedoheptulose7-phosphate <=> D-Xylulose5-phosphate + alpha-D-Ribose 5-phosphate | cytosol | 2.2.1.1 | NC_004307_2_403 | -
sedoheptulose-7-phosphate:D-glyceraldehyde-3-phosphate glycolaldehydetransferase | Aminofructose 6-phosphate + alpha-D-Ribose 5-phosphate <=> Sedoheptulose7-phosphate + Iminoerythrose 4-phosphate | cytosol | 2.2.1.1 | NC_004307_2_403 | -
ATP:Sedoheptulose 7-phosphate 1-phosphotransferase | ATP + Sedoheptulose7-phosphate => H+ + ADP + Sedoheptulose 1,7-bisphosphate | cytosol | 2.7.1.11 | - | -
CTP:Sedoheptulose 7-phosphate 1-phosphotransferase | CTP + Sedoheptulose7-phosphate => H+ + CDP + Sedoheptulose 1,7-bisphosphate | cytosol | 2.7.1.11 | - | -
UTP:Sedoheptulose 7-phosphate 1-phosphotransferase | UTP + Sedoheptulose7-phosphate => H+ + UDP + Sedoheptulose 1,7-bisphosphate | cytosol | 2.7.1.11 | - | -
ITP:Sedoheptulose 7-phosphate 1-phosphotransferase | ITP + Sedoheptulose7-phosphate => H+ + IDP + Sedoheptulose 1,7-bisphosphate | cytosol | 2.7.1.11 | - | -
D-Sedoheptulose-7-phosphate:thiamin diphosphate glycolaldehydetransferase | TPP + Sedoheptulose7-phosphate <=> ribose-5-phosphate + 2-(1,2-Dihydroxyethyl)-TPP | cytosol | 2.2.1.1 | NC_004307_2_403 | -
D-Sedoheptulose-7-phosphate:thiamin diphosphate glycolaldehydetransferase | TPP + Sedoheptulose7-phosphate <=> 2-(1,2-Dihydroxyethyl)-TPP + alpha-D-Ribose 5-phosphate | cytosol | 2.2.1.1 | NC_004307_2_403 | -
ATP:D-tagatose-6-phosphate 1-phosphotransferase | ATP + D-Tagatose 6-phosphate => H+ + ADP + D-Tagatose 1,6-biphosphate | cytosol | 2.7.1.11 | - | -
CTP:D-Tagatose 6-phosphate 1-phosphotransferase | CTP + D-Tagatose 6-phosphate => H+ + CDP + D-Tagatose 1,6-biphosphate | cytosol | 2.7.1.11 | - | -
UTP:D-Tagatose 6-phosphate 1-phosphotransferase | UTP + D-Tagatose 6-phosphate => H+ + UDP + D-Tagatose 1,6-biphosphate | cytosol | 2.7.1.11 | - | -
ITP:D-Tagatose 6-phosphate 1-phosphotransferase | ITP + D-Tagatose 6-phosphate => H+ + IDP + D-Tagatose 1,6-biphosphate | cytosol | 2.7.1.11 | - | -
CTP:D-fructose-6-phosphate 1-phosphotransferase | CTP + 6-O-phosphonato-beta-D-fructofuranose => H+ + CDP + 1,6-di-O-phosphonato-beta-D-fructofuranose | cytosol | 2.7.1.11 | - | -
UTP:D-fructose-6-phosphate 1-phosphotransferase | UTP + 6-O-phosphonato-beta-D-fructofuranose => H+ + UDP + 1,6-di-O-phosphonato-beta-D-fructofuranose | cytosol | 2.7.1.11 | - | -
ITP:D-fructose-6-phosphate 1-phosphotransferase | ITP + 6-O-phosphonato-beta-D-fructofuranose => H+ + IDP + 1,6-di-O-phosphonato-beta-D-fructofuranose | cytosol | 2.7.1.11 | - | -
ATP:D-fructose-6-phosphate 1-phosphotransferase | ATP + 6-O-phosphonato-beta-D-fructofuranose => H+ + ADP + 1,6-di-O-phosphonato-beta-D-fructofuranose | cytosol | 2.7.1.11 | - | -
Ribulose Phosphate 3 Epimerase | L-ribulose-5-phosphate <=> L-Xylulose 5-phosphate | cytosol | 5.1.3.1 | NC_004307_2_441 | -

Genes: NC_004307_2_1645, NC_004307_2_403, NC_004307_2_1271, NC_004307_2_441, NC_004307_2_402